A KEGG organism pathway
Organism: Aquicella lusitana (Prokaryotes > Bacteria > other Gammaproteobacteria > Aquicella) (part 2 of 5)
Projected from a reference pathway through KEGG orthologs, so not all of it need apply to this organism.

[Reaction sequence 20]
(1) Octanoyl-[acp] <=> [Lipoyl-carrier protein E2]-N6-octanoyl-L-lysine. Octanoyl-[acp] + Lipoyl-carrier protein E2 <=> [Lipoyl-carrier protein E2]-N6-octanoyl-L-lysine + Acyl-carrier protein (R12427, EC 2.3.1.181). Catalysed by lipoyl(octanoyl) transferase: lipB (AQULUS_05100).
(2) [Lipoyl-carrier protein E2]-N6-octanoyl-L-lysine <=> Enzyme N6-(dihydrolipoyl)lysine. [Lipoyl-carrier protein E2]-N6-octanoyl-L-lysine + [Fe-S] cluster scaffold protein carrying a [4Fe-4S]2+ cluster + 2 S-Adenosyl-L-methionine + 2 Reduced [2Fe-2S] ferredoxin + 8 H+ <=> Enzyme N6-(dihydrolipoyl)lysine + [Fe-S] cluster scaffold protein + 2 Hydrogen sulfide + 4 Fe2+ + 2 L-Methionine + 2 5'-Deoxyadenosine + 2 Oxidized [2Fe-2S] ferredoxin (R12423, EC 2.8.1.8). Catalysed by lipoyl synthase: lipA (AQULUS_05090).
(3) From the substrate of step 1: Octanoyl-[acp] <=> [Glycine cleavage system H]-N6-octanoyl-L-lysine. Octanoyl-[acp] + Glycine cleavage system H <=> [Glycine cleavage system H]-N6-octanoyl-L-lysine + Acyl-carrier protein (R12428, EC 2.3.1.181). Catalysed by lipoyl(octanoyl) transferase: lipB.
(4) [Glycine cleavage system H]-N6-octanoyl-L-lysine <=> Dihydrolipoylprotein. [Glycine cleavage system H]-N6-octanoyl-L-lysine + [Fe-S] cluster scaffold protein carrying a [4Fe-4S]2+ cluster + 2 S-Adenosyl-L-methionine + 2 Reduced [2Fe-2S] ferredoxin + 8 H+ <=> Dihydrolipoylprotein + [Fe-S] cluster scaffold protein + 2 Hydrogen sulfide + 4 Fe2+ + 2 L-Methionine + 2 5'-Deoxyadenosine + 2 Oxidized [2Fe-2S] ferredoxin (R12424, EC 2.8.1.8). Catalysed by lipoyl synthase: lipA.

[Reaction sequence 21]
(1) 3-Phospho-D-glycerate <=> 3-Phosphonooxypyruvate. 3-Phospho-D-glycerate + NAD+ <=> 3-Phosphonooxypyruvate + NADH + H+ (R01513, EC 1.1.1.95). Catalysed by D-3-phosphoglycerate dehydrogenase / 2-oxoglutarate reductase: serA (AQULUS_14020).
(2) 3-Phosphonooxypyruvate <=> O-Phospho-L-serine. O-Phospho-L-serine + 2-Oxoglutarate <=> 3-Phosphonooxypyruvate + L-Glutamate (R04173, EC 2.6.1.52). Catalysed by phosphoserine aminotransferase: serC (AQULUS_09670).
(3) O-Phospho-L-serine <=> L-Serine. O-Phospho-L-serine + H2O <=> L-Serine + Orthophosphate (R00582, EC 3.1.3.3). Catalysed by phosphoserine phosphatase: AQULUS_14030.

[Reaction sequence 22]
(1) alpha-D-Glucose <=> alpha-D-Glucose 6-phosphate. Reaction R01786 (glk), as in step 1 of reaction sequence 3.
(2) alpha-D-Glucose 6-phosphate <=> D-Glucose 1-phosphate. D-Glucose 1-phosphate <=> alpha-D-Glucose 6-phosphate (R00959, EC 5.4.2.2). Catalysed by phosphomannomutase / phosphoglucomutase: algC (AQULUS_01840).
(3) D-Glucose 1-phosphate <=> UDP-glucose. UTP + D-Glucose 1-phosphate <=> Diphosphate + UDP-glucose (R00289, EC 2.7.7.9). Catalysed by UTP--glucose-1-phosphate uridylyltransferase: gtaB (AQULUS_05950).

[Reaction sequence 23]
(1) Phosphatidate <=> CDP-diacylglycerol. CTP + Phosphatidate <=> Diphosphate + CDP-diacylglycerol (R01799, EC 2.7.7.41). Catalysed by phosphatidate cytidylyltransferase: cdsA (AQULUS_14580).
(2) CDP-diacylglycerol <=> Phosphatidylserine. CDP-diacylglycerol + L-Serine <=> CMP + Phosphatidylserine (R01800, EC 2.7.8.8). Catalysed by CDP-diacylglycerol---serine O-phosphatidyltransferase: pcs (AQULUS_09290).
(3) Phosphatidylserine <=> Phosphatidylethanolamine. Phosphatidylserine <=> Phosphatidylethanolamine + CO2 (R02055, EC 4.1.1.65). Catalysed by phosphatidylserine decarboxylase: psd (AQULUS_18910).

[Reaction sequence 24]
(1) D-Fructose 6-phosphate <=> D-Mannose 6-phosphate. D-Mannose 6-phosphate <=> D-Fructose 6-phosphate (R00772, EC 5.3.1.8). Catalysed by mannose-1-phosphate guanylyltransferase / mannose-6-phosphate isomerase: algA (AQULUS_05870).
(2) D-Mannose 6-phosphate <=> D-Mannose 1-phosphate (R01818, EC 5.4.2.8). Catalysed by phosphomannomutase / phosphoglucomutase: algC.
(3) D-Mannose 1-phosphate <=> GDP-mannose. GTP + D-Mannose 1-phosphate <=> Diphosphate + GDP-mannose (R00885, EC 2.7.7.13). Catalysed by mannose-1-phosphate guanylyltransferase / mannose-6-phosphate isomerase: algA.

[Reaction sequence 25 (genes listed for only part of it)]
(1) Dimethylallyl diphosphate + Isopentenyl diphosphate <=> Geranyl diphosphate. Dimethylallyl diphosphate + Isopentenyl diphosphate <=> Diphosphate + Geranyl diphosphate (R01658, EC 2.5.1.1). Catalysed by farnesyl diphosphate synthase: ispA (AQULUS_04840).
(2) Geranyl diphosphate + Isopentenyl diphosphate <=> trans,trans-Farnesyl diphosphate. Geranyl diphosphate + Isopentenyl diphosphate <=> Diphosphate + trans,trans-Farnesyl diphosphate (R02003, EC 2.5.1.10). Catalysed by farnesyl diphosphate synthase: ispA.
(3) trans,trans-Farnesyl diphosphate + Isopentenyl diphosphate <=> Geranylgeranyl diphosphate. Reaction R02061. No gene is listed for this step.

[Reaction sequence 26]
(1) L-Glutamate <=> gamma-L-Glutamyl-L-cysteine. ATP + L-Glutamate + L-Cysteine <=> ADP + Orthophosphate + gamma-L-Glutamyl-L-cysteine (R00894, EC 6.3.2.2). Catalysed by glutamate---cysteine ligase: AQULUS_03610; glutamate---cysteine ligase / carboxylate-amine ligase: ybdK_1 (AQULUS_02130), ybdK_2 (AQULUS_02280).
(2) gamma-L-Glutamyl-L-cysteine <=> Glutathione. ATP + gamma-L-Glutamyl-L-cysteine + Glycine <=> ADP + Orthophosphate + Glutathione (R00497, EC 6.3.2.3). Catalysed by glutathione synthase: gshB (AQULUS_03620).

[Reaction sequence 27]
(1) L-Proline <=> (S)-1-Pyrroline-5-carboxylate. L-Proline + Quinone <=> (S)-1-Pyrroline-5-carboxylate + Hydroquinone (R01253, EC 1.5.5.2). Catalysed by RHH-type transcriptional regulator, proline utilization regulon repressor / proline dehydrogenase / delta 1-pyrroline-5-carboxylate dehydrogenase: putA (AQULUS_15210).
(2) (S)-1-Pyrroline-5-carboxylate <=> L-Glutamate 5-semialdehyde. L-Glutamate 5-semialdehyde <=> (S)-1-Pyrroline-5-carboxylate + H2O (R03314). Non-enzymatic.
(3) L-Glutamate 5-semialdehyde <=> L-Glutamate. L-Glutamate 5-semialdehyde + NADP+ + H2O <=> L-Glutamate + NADPH + H+ (R13148, EC 1.2.1.88). Catalysed by RHH-type transcriptional regulator, proline utilization regulon repressor / proline dehydrogenase / delta 1-pyrroline-5-carboxylate dehydrogenase: putA.

[Reaction sequence 28 (genes listed for only part of it)]
(1) Palmitoyl-CoA <=> trans-Hexadec-2-enoyl-CoA. Palmitoyl-CoA + FAD <=> trans-Hexadec-2-enoyl-CoA + FADH2 (R01279, EC 1.3.99.-). Catalysed by acyl-CoA dehydrogenase: fadE_1 (AQULUS_10920), fadE_2 (AQULUS_10980).
(2) trans-Hexadec-2-enoyl-CoA <=> (S)-3-Hydroxyhexadecanoyl-CoA. (S)-3-Hydroxyhexadecanoyl-CoA <=> trans-Hexadec-2-enoyl-CoA + H2O (R04738, EC 4.2.1.17). Catalysed by 3-hydroxyacyl-CoA dehydrogenase / enoyl-CoA hydratase / 3-hydroxybutyryl-CoA epimerase: fadJ (AQULUS_10900).
(3) (S)-3-Hydroxyhexadecanoyl-CoA <=> 3-Oxopalmitoyl-CoA. (S)-3-Hydroxyhexadecanoyl-CoA + NAD+ <=> 3-Oxopalmitoyl-CoA + NADH + H+ (R04737, EC 1.1.1.35). Catalysed by 3-hydroxyacyl-CoA dehydrogenase / enoyl-CoA hydratase / 3-hydroxybutyryl-CoA epimerase: fadJ.
(4) 3-Oxopalmitoyl-CoA <=> Tetradecanoyl-CoA + Acetyl-CoA. Reaction R03991. No gene is listed for this step.
(5) Tetradecanoyl-CoA <=> trans-Tetradec-2-enoyl-CoA. Tetradecanoyl-CoA + FAD <=> trans-Tetradec-2-enoyl-CoA + FADH2 (R03990, EC 1.3.99.-). Catalysed by acyl-CoA dehydrogenase: fadE_1, fadE_2.
(6) trans-Tetradec-2-enoyl-CoA <=> (S)-3-Hydroxytetradecanoyl-CoA. (S)-3-Hydroxytetradecanoyl-CoA <=> trans-Tetradec-2-enoyl-CoA + H2O (R04740, EC 4.2.1.17). Catalysed by 3-hydroxyacyl-CoA dehydrogenase / enoyl-CoA hydratase / 3-hydroxybutyryl-CoA epimerase: fadJ.
(7) (S)-3-Hydroxytetradecanoyl-CoA <=> 3-Oxotetradecanoyl-CoA. (S)-3-Hydroxytetradecanoyl-CoA + NAD+ <=> 3-Oxotetradecanoyl-CoA + NADH (R04739, EC 1.1.1.35). Catalysed by 3-hydroxyacyl-CoA dehydrogenase / enoyl-CoA hydratase / 3-hydroxybutyryl-CoA epimerase: fadJ.
(8) 3-Oxotetradecanoyl-CoA <=> Lauroyl-CoA + Acetyl-CoA. Reaction R03858. No gene is listed for this step.
(9) Lauroyl-CoA <=> 2-trans-Dodecenoyl-CoA. Lauroyl-CoA + FAD <=> 2-trans-Dodecenoyl-CoA + FADH2 (R03857, EC 1.3.99.-). Catalysed by acyl-CoA dehydrogenase: fadE_1, fadE_2.
(10) 2-trans-Dodecenoyl-CoA <=> (S)-3-Hydroxydodecanoyl-CoA. (S)-3-Hydroxydodecanoyl-CoA <=> 2-trans-Dodecenoyl-CoA + H2O (R04170, EC 4.2.1.17). Catalysed by 3-hydroxyacyl-CoA dehydrogenase / enoyl-CoA hydratase / 3-hydroxybutyryl-CoA epimerase: fadJ.
(11) (S)-3-Hydroxydodecanoyl-CoA <=> 3-Oxododecanoyl-CoA. (S)-3-Hydroxydodecanoyl-CoA + NAD+ <=> 3-Oxododecanoyl-CoA + NADH + H+ (R04741, EC 1.1.1.35). Catalysed by 3-hydroxyacyl-CoA dehydrogenase / enoyl-CoA hydratase / 3-hydroxybutyryl-CoA epimerase: fadJ.
(12) 3-Oxododecanoyl-CoA <=> Decanoyl-CoA + Acetyl-CoA. Reaction R04742. No gene is listed for this step.
(13) Decanoyl-CoA <=> trans-Dec-2-enoyl-CoA. Decanoyl-CoA + FAD <=> trans-Dec-2-enoyl-CoA + FADH2 (R04754, EC 1.3.99.-). Catalysed by acyl-CoA dehydrogenase: fadE_1, fadE_2.
(14) trans-Dec-2-enoyl-CoA <=> (S)-Hydroxydecanoyl-CoA. (S)-Hydroxydecanoyl-CoA <=> trans-Dec-2-enoyl-CoA + H2O (R04744, EC 4.2.1.17). Catalysed by 3-hydroxyacyl-CoA dehydrogenase / enoyl-CoA hydratase / 3-hydroxybutyryl-CoA epimerase: fadJ.
(15) (S)-Hydroxydecanoyl-CoA <=> 3-Oxodecanoyl-CoA. Reaction R04743. No gene is listed for this step.
(16) 3-Oxodecanoyl-CoA <=> Octanoyl-CoA + Acetyl-CoA. Reaction R03778. No gene is listed for this step.
(17) Octanoyl-CoA <=> trans-Oct-2-enoyl-CoA. Octanoyl-CoA + FAD <=> trans-Oct-2-enoyl-CoA + FADH2 (R03777, EC 1.3.99.-). Catalysed by acyl-CoA dehydrogenase: fadE_1, fadE_2.
(18) trans-Oct-2-enoyl-CoA <=> (S)-3-Hydroxyoctanoyl-CoA. (S)-3-Hydroxyoctanoyl-CoA <=> trans-Oct-2-enoyl-CoA + H2O (R04746, EC 4.2.1.17). Catalysed by 3-hydroxyacyl-CoA dehydrogenase / enoyl-CoA hydratase / 3-hydroxybutyryl-CoA epimerase: fadJ.
(19) (S)-3-Hydroxyoctanoyl-CoA <=> 3-Oxooctanoyl-CoA. (S)-3-Hydroxyoctanoyl-CoA + NAD+ <=> 3-Oxooctanoyl-CoA + NADH + H+ (R04745, EC 1.1.1.35). Catalysed by 3-hydroxyacyl-CoA dehydrogenase / enoyl-CoA hydratase / 3-hydroxybutyryl-CoA epimerase: fadJ.
(20) 3-Oxooctanoyl-CoA <=> Hexanoyl-CoA + Acetyl-CoA. Reaction R04747. No gene is listed for this step.
(21) Hexanoyl-CoA <=> trans-Hex-2-enoyl-CoA. Hexanoyl-CoA + FAD <=> trans-Hex-2-enoyl-CoA + FADH2 (R04751, EC 1.3.99.-). Catalysed by acyl-CoA dehydrogenase: fadE_1, fadE_2.
(22) trans-Hex-2-enoyl-CoA <=> (S)-Hydroxyhexanoyl-CoA. (S)-Hydroxyhexanoyl-CoA <=> trans-Hex-2-enoyl-CoA + H2O (R04749, EC 4.2.1.17). Catalysed by 3-hydroxyacyl-CoA dehydrogenase / enoyl-CoA hydratase / 3-hydroxybutyryl-CoA epimerase: fadJ.
(23) (S)-Hydroxyhexanoyl-CoA <=> 3-Oxohexanoyl-CoA. (S)-Hydroxyhexanoyl-CoA + NAD+ <=> 3-Oxohexanoyl-CoA + NADH + H+ (R04748, EC 1.1.1.35). Catalysed by 3-hydroxyacyl-CoA dehydrogenase / enoyl-CoA hydratase / 3-hydroxybutyryl-CoA epimerase: fadJ.
(24) 3-Oxohexanoyl-CoA <=> Butanoyl-CoA + Acetyl-CoA. Acetyl-CoA + Butanoyl-CoA <=> CoA + 3-Oxohexanoyl-CoA (R01177, EC 2.3.1.9). Catalysed by acetyl-CoA C-acetyltransferase: fadI, thlA_1, thlA_2.
(25) Butanoyl-CoA <=> Crotonoyl-CoA. Butanoyl-CoA + FAD <=> FADH2 + Crotonoyl-CoA (R01175, EC 1.3.99.-). Catalysed by acyl-CoA dehydrogenase: fadE_1, fadE_2.
(26) Crotonoyl-CoA <=> (S)-3-Hydroxybutanoyl-CoA. (S)-3-Hydroxybutanoyl-CoA <=> Crotonoyl-CoA + H2O (R03026, EC 4.2.1.150, 4.2.1.17). Catalysed by short-chain-enoyl-CoA hydratase: crt_2 (AQULUS_20670); 3-hydroxyacyl-CoA dehydrogenase / enoyl-CoA hydratase / 3-hydroxybutyryl-CoA epimerase: fadJ.
(27) (S)-3-Hydroxybutanoyl-CoA <=> Acetoacetyl-CoA. (S)-3-Hydroxybutanoyl-CoA + NAD+ <=> Acetoacetyl-CoA + NADH + H+ (R01975, EC 1.1.1.35). Catalysed by 3-hydroxyacyl-CoA dehydrogenase / enoyl-CoA hydratase / 3-hydroxybutyryl-CoA epimerase: fadJ.
(28) Acetoacetyl-CoA <=> Acetyl-CoA. Reaction R00238 (fadI, thlA_1, thlA_2), as in step 1 of reaction sequence 14.

[Reaction sequence 29 (genes listed for only part of it)]
(1) GTP <=> Formamidopyrimidine nucleoside triphosphate. Reaction R00428 (folE), as in step 1 of reaction sequence 6.
(2) Formamidopyrimidine nucleoside triphosphate <=> 2,5-Diaminopyrimidine nucleoside triphosphate. Reaction R05046 (folE), as in step 2 of reaction sequence 6.
(3) 2,5-Diaminopyrimidine nucleoside triphosphate <=> 2,5-Diamino-6-(5'-triphosphoryl-3',4'-trihydroxy-2'-oxopentyl)-amino-4-oxopyrimidine. Reaction R05048 (folE), as in step 3 of reaction sequence 6.
(4) 2,5-Diamino-6-(5'-triphosphoryl-3',4'-trihydroxy-2'-oxopentyl)-amino-4-oxopyrimidine <=> 7,8-Dihydroneopterin 3'-triphosphate. Reaction R04639 (folE), as in step 4 of reaction sequence 6.
(5) 7,8-Dihydroneopterin 3'-triphosphate <=> Dihydroneopterin phosphate. Reaction R04638. No gene is listed for this step.
(6) Dihydroneopterin phosphate <=> 7,8-Dihydroneopterin. Reaction R04621. No gene is listed for this step.
(7) 7,8-Dihydroneopterin <=> 6-(Hydroxymethyl)-7,8-dihydropterin. 7,8-Dihydroneopterin <=> Glycolaldehyde + 6-(Hydroxymethyl)-7,8-dihydropterin (R03504, EC 4.1.2.25). Catalysed by 7,8-dihydroneopterin aldolase/epimerase/oxygenase: folX (AQULUS_20290).
(8) 6-(Hydroxymethyl)-7,8-dihydropterin <=> 6-Hydroxymethyl-7,8-dihydropterin diphosphate. ATP + 6-(Hydroxymethyl)-7,8-dihydropterin <=> AMP + 6-Hydroxymethyl-7,8-dihydropterin diphosphate (R03503, EC 2.7.6.3). Catalysed by 2-amino-4-hydroxy-6-hydroxymethyldihydropteridine diphosphokinase / dihydropteroate synthase: folP (AQULUS_20280).
(9) From the product of step 7: 6-(Hydroxymethyl)-7,8-dihydropterin <=> Dihydropteroate. 6-(Hydroxymethyl)-7,8-dihydropterin + 4-Aminobenzoate <=> Dihydropteroate + H2O (R03066, EC 2.5.1.15). Catalysed by 2-amino-4-hydroxy-6-hydroxymethyldihydropteridine diphosphokinase / dihydropteroate synthase: folP.
(10) From the product of step 8: 6-Hydroxymethyl-7,8-dihydropterin diphosphate <=> Dihydropteroate. 6-Hydroxymethyl-7,8-dihydropterin diphosphate + 4-Aminobenzoate <=> Diphosphate + Dihydropteroate (R03067, EC 2.5.1.15). Catalysed by 2-amino-4-hydroxy-6-hydroxymethyldihydropteridine diphosphokinase / dihydropteroate synthase: folP.
(11) Dihydropteroate <=> Dihydrofolate. ATP + Dihydropteroate + L-Glutamate <=> ADP + Orthophosphate + Dihydrofolate (R02237, EC 6.3.2.12, 6.3.2.17). Catalysed by dihydrofolate synthase / folylpolyglutamate synthase: folC (AQULUS_20270).
(12) Dihydrofolate <=> Tetrahydrofolate. Tetrahydrofolate + NAD+ <=> Dihydrofolate + NADH + H+ (R00936, EC 1.5.1.3). Catalysed by dihydrofolate reductase: dfrA (AQULUS_19320). Alternatively: Tetrahydrofolate + NADP+ <=> Dihydrofolate + NADPH + H+ (R00939, EC 1.5.1.3). Catalysed by dihydrofolate reductase: dfrA.

[Reaction sequence 30 (genes listed for only part of it)]
(1) 5-Phospho-alpha-D-ribose 1-diphosphate + L-Glutamine <=> 5-Phosphoribosylamine. 5-Phosphoribosylamine + Diphosphate + L-Glutamate <=> L-Glutamine + 5-Phospho-alpha-D-ribose 1-diphosphate + H2O (R01072, EC 2.4.2.14). Catalysed by amidophosphoribosyltransferase: purF (AQULUS_04550).
(2) 5-Phosphoribosylamine <=> 5'-Phosphoribosylglycinamide. ATP + 5-Phosphoribosylamine + Glycine <=> ADP + Orthophosphate + 5'-Phosphoribosylglycinamide (R04144, EC 6.3.4.13). Catalysed by phosphoribosylamine---glycine ligase: purD (AQULUS_04560).
(3) 5'-Phosphoribosylglycinamide <=> 5'-Phosphoribosyl-N-formylglycinamide. 10-Formyltetrahydrofolate + 5'-Phosphoribosylglycinamide <=> Tetrahydrofolate + 5'-Phosphoribosyl-N-formylglycinamide (R04325, EC 2.1.2.2). Catalysed by phosphoribosylglycinamide formyltransferase 1: purN (AQULUS_04570).
(4) 5'-Phosphoribosyl-N-formylglycinamide <=> 2-(Formamido)-N1-(5'-phosphoribosyl)acetamidine. ATP + 5'-Phosphoribosyl-N-formylglycinamide + L-Glutamine + H2O <=> ADP + Orthophosphate + 2-(Formamido)-N1-(5'-phosphoribosyl)acetamidine + L-Glutamate (R04463, EC 6.3.5.3). Catalysed by phosphoribosylformylglycinamidine synthase subunit PurQ / glutaminase: purQ (AQULUS_04530); phosphoribosylformylglycinamidine synthase subunit PurL: purL (AQULUS_04510).
(5) 2-(Formamido)-N1-(5'-phosphoribosyl)acetamidine <=> Aminoimidazole ribotide. ATP + 2-(Formamido)-N1-(5'-phosphoribosyl)acetamidine <=> ADP + Orthophosphate + Aminoimidazole ribotide (R04208, EC 6.3.3.1). Catalysed by phosphoribosylformylglycinamidine cyclo-ligase: purM (AQULUS_04520).
(6) Aminoimidazole ribotide <=> 5-Carboxyamino-1-(5-phospho-D-ribosyl)imidazole. Reaction R07404. No gene is listed for this step.
(7) 5-Carboxyamino-1-(5-phospho-D-ribosyl)imidazole <=> 1-(5-Phospho-D-ribosyl)-5-amino-4-imidazolecarboxylate (R07405, EC 5.4.99.18). Catalysed by 5-(carboxyamino)imidazole ribonucleotide mutase: purE (AQULUS_04620).
(8) 1-(5-Phospho-D-ribosyl)-5-amino-4-imidazolecarboxylate <=> 1-(5'-Phosphoribosyl)-5-amino-4-(N-succinocarboxamide)-imidazole. ATP + 1-(5-Phospho-D-ribosyl)-5-amino-4-imidazolecarboxylate + L-Aspartate <=> ADP + Orthophosphate + 1-(5'-Phosphoribosyl)-5-amino-4-(N-succinocarboxamide)-imidazole (R04591, EC 6.3.2.6). Catalysed by phosphoribosylaminoimidazole-succinocarboxamide synthase: purC (AQULUS_04540).
(9) 1-(5'-Phosphoribosyl)-5-amino-4-(N-succinocarboxamide)-imidazole <=> 1-(5'-Phosphoribosyl)-5-amino-4-imidazolecarboxamide. 1-(5'-Phosphoribosyl)-5-amino-4-(N-succinocarboxamide)-imidazole <=> Fumarate + 1-(5'-Phosphoribosyl)-5-amino-4-imidazolecarboxamide (R04559, EC 4.3.2.2). Catalysed by adenylosuccinate lyase: purB (AQULUS_09040).
(10) 1-(5'-Phosphoribosyl)-5-amino-4-imidazolecarboxamide <=> 1-(5'-Phosphoribosyl)-5-formamido-4-imidazolecarboxamide. 10-Formyltetrahydrofolate + 1-(5'-Phosphoribosyl)-5-amino-4-imidazolecarboxamide <=> Tetrahydrofolate + 1-(5'-Phosphoribosyl)-5-formamido-4-imidazolecarboxamide (R04560, EC 2.1.2.3). Catalysed by phosphoribosylaminoimidazolecarboxamide formyltransferase / IMP cyclohydrolase: purH (AQULUS_04610).
(11) 1-(5'-Phosphoribosyl)-5-formamido-4-imidazolecarboxamide <=> IMP. IMP + H2O <=> 1-(5'-Phosphoribosyl)-5-formamido-4-imidazolecarboxamide (R01127, EC 3.5.4.10). Catalysed by phosphoribosylaminoimidazolecarboxamide formyltransferase / IMP cyclohydrolase: purH.

[Reaction sequence 31 (genes listed for only part of it)]
(1) L-Aspartate <=> 4-Phospho-L-aspartate. ATP + L-Aspartate <=> ADP + 4-Phospho-L-aspartate (R00480, EC 2.7.2.4). Catalysed by aspartate kinase: AQULUS_07820.
(2) 4-Phospho-L-aspartate <=> L-Aspartate 4-semialdehyde. L-Aspartate 4-semialdehyde + Orthophosphate + NADP+ <=> 4-Phospho-L-aspartate + NADPH + H+ (R02291, EC 1.2.1.11). Catalysed by aspartate-semialdehyde dehydrogenase: asd2 (AQULUS_10680).
(3) L-Aspartate 4-semialdehyde <=> (2S,4S)-4-Hydroxy-2,3,4,5-tetrahydrodipicolinate. L-Aspartate 4-semialdehyde + Pyruvate <=> (2S,4S)-4-Hydroxy-2,3,4,5-tetrahydrodipicolinate + H2O (R10147, EC 4.3.3.7). Catalysed by 4-hydroxy-tetrahydrodipicolinate synthase: dapA (AQULUS_07370).
(4) (2S,4S)-4-Hydroxy-2,3,4,5-tetrahydrodipicolinate <=> 2,3,4,5-Tetrahydrodipicolinate. 2,3,4,5-Tetrahydrodipicolinate + NAD+ + H2O <=> (2S,4S)-4-Hydroxy-2,3,4,5-tetrahydrodipicolinate + NADH + H+ (R04198, EC 1.17.1.8). Catalysed by 4-hydroxy-tetrahydrodipicolinate reductase: dapB (AQULUS_18020). Alternatively: 2,3,4,5-Tetrahydrodipicolinate + NADP+ + H2O <=> (2S,4S)-4-Hydroxy-2,3,4,5-tetrahydrodipicolinate + NADPH + H+ (R04199, EC 1.17.1.8). Catalysed by 4-hydroxy-tetrahydrodipicolinate reductase: dapB.
(5) 2,3,4,5-Tetrahydrodipicolinate <=> N-Succinyl-2-L-amino-6-oxoheptanedioate. Succinyl-CoA + 2,3,4,5-Tetrahydrodipicolinate + H2O <=> CoA + N-Succinyl-2-L-amino-6-oxoheptanedioate (R04365, EC 2.3.1.117). Catalysed by 2,3,4,5-tetrahydropyridine-2,6-dicarboxylate N-succinyltransferase: dapD (AQULUS_08950).
(6) N-Succinyl-2-L-amino-6-oxoheptanedioate <=> N-Succinyl-LL-2,6-diaminoheptanedioate. Reaction R04475. No gene is listed for this step.
(7) N-Succinyl-LL-2,6-diaminoheptanedioate <=> LL-2,6-Diaminoheptanedioate. N-Succinyl-LL-2,6-diaminoheptanedioate + H2O <=> Succinate + LL-2,6-Diaminoheptanedioate (R02734, EC 3.5.1.18). Catalysed by succinyl-diaminopimelate desuccinylase: dapE_1 (AQULUS_08940).
(8) LL-2,6-Diaminoheptanedioate <=> meso-2,6-Diaminoheptanedioate (R02735, EC 5.1.1.7). Catalysed by diaminopimelate epimerase: dapF (AQULUS_19590).
(9) meso-2,6-Diaminoheptanedioate <=> L-Lysine. meso-2,6-Diaminoheptanedioate <=> L-Lysine + CO2 (R00451, EC 4.1.1.20). Catalysed by diaminopimelate decarboxylase: lysA (AQULUS_22590).

[Reaction sequence 32 (genes listed for only part of it)]
(1) CO2 + D-Ribulose 1,5-bisphosphate <=> 3-Phospho-D-glycerate. Reaction R00024. No gene is listed for this step.
(2) 3-Phospho-D-glycerate <=> 3-Phospho-D-glyceroyl phosphate. Reaction R01512 (pgk), as in step 7 of reaction sequence 3.
(3) 3-Phospho-D-glyceroyl phosphate <=> D-Glyceraldehyde 3-phosphate. Reaction R01061 (gap), as in step 6 of reaction sequence 3.
(4) D-Glyceraldehyde 3-phosphate <=> Glycerone phosphate. Reaction R01015 (tpiA), as in step 5 of reaction sequence 3.
(5) D-Glyceraldehyde 3-phosphate + Glycerone phosphate <=> D-Fructose 1,6-bisphosphate. Reaction R01068 (fda), as in step 4 of reaction sequence 3.
(6) D-Fructose 1,6-bisphosphate <=> D-Fructose 6-phosphate. Reaction R00762. No gene is listed for this step.
(7) D-Fructose 6-phosphate + D-Glyceraldehyde 3-phosphate <=> D-Erythrose 4-phosphate + D-Xylulose 5-phosphate (R01067, EC 2.2.1.1). Catalysed by transketolase: tkt (AQULUS_05470), dxs (AQULUS_05480), tktA (AQULUS_19010).
(8) D-Erythrose 4-phosphate + Glycerone phosphate <=> Sedoheptulose 1,7-bisphosphate. Sedoheptulose 1,7-bisphosphate <=> Glycerone phosphate + D-Erythrose 4-phosphate (R01829, EC 4.1.2.13). Catalysed by fructose-bisphosphate aldolase, class I: fda.
(9) From the product of step 7: D-Erythrose 4-phosphate + D-Fructose 6-phosphate <=> Sedoheptulose 7-phosphate + D-Glyceraldehyde 3-phosphate. Reaction R08575. No gene is listed for this step.
(10) From the product of step 8: Sedoheptulose 1,7-bisphosphate <=> Sedoheptulose 7-phosphate. Reaction R01845. No gene is listed for this step.
(11) Sedoheptulose 7-phosphate + D-Glyceraldehyde 3-phosphate <=> D-Ribose 5-phosphate + D-Xylulose 5-phosphate (R01641, EC 2.2.1.1). Catalysed by transketolase: tkt, dxs, tktA.
(12) D-Ribose 5-phosphate <=> D-Ribulose 5-phosphate (R01056, EC 5.3.1.6). Catalysed by ribose 5-phosphate isomerase A: rpiA (AQULUS_17170).
(13) From the product of step 11: D-Xylulose 5-phosphate <=> D-Ribulose 5-phosphate. D-Ribulose 5-phosphate <=> D-Xylulose 5-phosphate (R01529, EC 5.1.3.1). Catalysed by ribulose-phosphate 3-epimerase: rpe (AQULUS_17140).
(14) D-Ribulose 5-phosphate <=> D-Ribulose 1,5-bisphosphate. Reaction R01523. No gene is listed for this step.

[Reaction sequence 33 (genes listed for only part of it)]
(1) GTP <=> 2,5-Diamino-6-(5-phospho-D-ribosylamino)pyrimidin-4(3H)-one. GTP + 4 H2O <=> Formate + 2,5-Diamino-6-(5-phospho-D-ribosylamino)pyrimidin-4(3H)-one + 2 Orthophosphate (R00425, EC 3.5.4.25). Catalysed by 3,4-dihydroxy 2-butanone 4-phosphate synthase / GTP cyclohydrolase II: ribBA (AQULUS_21210).
(2) 2,5-Diamino-6-(5-phospho-D-ribosylamino)pyrimidin-4(3H)-one <=> 5-Amino-6-(5'-phosphoribosylamino)uracil. 2,5-Diamino-6-(5-phospho-D-ribosylamino)pyrimidin-4(3H)-one + H2O <=> 5-Amino-6-(5'-phosphoribosylamino)uracil + Ammonia (R03459, EC 3.5.4.26). Catalysed by diaminohydroxyphosphoribosylaminopyrimidine deaminase / 5-amino-6-(5-phosphoribosylamino)uracil reductase: ribD (AQULUS_21230).
(3) 5-Amino-6-(5'-phosphoribosylamino)uracil <=> 5-Amino-6-(5'-phospho-D-ribitylamino)uracil. 5-Amino-6-(5'-phospho-D-ribitylamino)uracil + NADP+ <=> 5-Amino-6-(5'-phosphoribosylamino)uracil + NADPH + H+ (R03458, EC 1.1.1.193). Catalysed by diaminohydroxyphosphoribosylaminopyrimidine deaminase / 5-amino-6-(5-phosphoribosylamino)uracil reductase: ribD.
(4) 5-Amino-6-(5'-phospho-D-ribitylamino)uracil <=> 5-Amino-6-(1-D-ribitylamino)uracil. Reaction R07280. No gene is listed for this step.
(5) New starting compound: D-Ribulose 5-phosphate <=> L-3,4-Dihydroxybutan-2-one 4-phosphate. D-Ribulose 5-phosphate <=> L-3,4-Dihydroxybutan-2-one 4-phosphate + Formate (R07281, EC 4.1.99.12). Catalysed by 3,4-dihydroxy 2-butanone 4-phosphate synthase / GTP cyclohydrolase II: ribBA.
(6) 5-Amino-6-(1-D-ribitylamino)uracil + L-3,4-Dihydroxybutan-2-one 4-phosphate <=> 6,7-Dimethyl-8-(D-ribityl)lumazine. 5-Amino-6-(1-D-ribitylamino)uracil + L-3,4-Dihydroxybutan-2-one 4-phosphate <=> 6,7-Dimethyl-8-(D-ribityl)lumazine + 2 H2O + Orthophosphate (R04457, EC 2.5.1.78). Catalysed by 6,7-dimethyl-8-ribityllumazine synthase: ribH (AQULUS_21200).
(7) 6,7-Dimethyl-8-(D-ribityl)lumazine <=> Riboflavin. 2 6,7-Dimethyl-8-(D-ribityl)lumazine <=> Riboflavin + 5-Amino-6-(1-D-ribitylamino)uracil (R00066, EC 2.5.1.9). Catalysed by riboflavin synthase: ribE (AQULUS_21220).
(8) Riboflavin <=> FMN. ATP + Riboflavin <=> ADP + FMN (R00549, EC 2.7.1.26). Catalysed by riboflavin kinase / FMN adenylyltransferase: ribF (AQULUS_07920).
(9) FMN <=> FAD. ATP + FMN <=> Diphosphate + FAD (R00161, EC 2.7.7.2). Catalysed by riboflavin kinase / FMN adenylyltransferase: ribF.

[Reaction sequence 34 (genes listed for only part of it)]
(1) L-Leucine <=> 4-Methyl-2-oxopentanoate. Reaction R01090. No gene is listed for this step.
(2) 4-Methyl-2-oxopentanoate + Enzyme N6-(lipoyl)lysine => [Dihydrolipoyllysine-residue (2-methylpropanoyl)transferase] S-(3-methylbutanoyl)dihydrolipoyllysine. 4-Methyl-2-oxopentanoate + Thiamin diphosphate <=> 3-Methyl-1-hydroxybutyl-ThPP + CO2 (R07601, EC 1.2.4.4). Catalysed by 2-oxoisovalerate dehydrogenase E1 component subunit alpha: pdhA (AQULUS_20550); 2-oxoisovalerate dehydrogenase E1 component subunit beta: pdhB (AQULUS_20560). Then: 3-Methyl-1-hydroxybutyl-ThPP + Enzyme N6-(lipoyl)lysine <=> [Dihydrolipoyllysine-residue (2-methylpropanoyl)transferase] S-(3-methylbutanoyl)dihydrolipoyllysine + Thiamin diphosphate (R07602, EC 1.2.4.4). Catalysed by 2-oxoisovalerate dehydrogenase E1 component subunit alpha: pdhA; 2-oxoisovalerate dehydrogenase E1 component subunit beta: pdhB.
(3) [Dihydrolipoyllysine-residue (2-methylpropanoyl)transferase] S-(3-methylbutanoyl)dihydrolipoyllysine <=> 3-Methylbutanoyl-CoA + Enzyme N6-(dihydrolipoyl)lysine. 3-Methylbutanoyl-CoA + Enzyme N6-(dihydrolipoyl)lysine <=> CoA + [Dihydrolipoyllysine-residue (2-methylpropanoyl)transferase] S-(3-methylbutanoyl)dihydrolipoyllysine (R04097, EC 2.3.1.168). Catalysed by 2-oxoisovalerate dehydrogenase E2 component (dihydrolipoyl transacylase): pdhC (AQULUS_20570).
(4) Enzyme N6-(dihydrolipoyl)lysine <=> Enzyme N6-(lipoyl)lysine. Reaction R07618 (lpdA), as in step 6 of reaction sequence 2.
(5) From the product of step 3: 3-Methylbutanoyl-CoA <=> 3-Methylcrotonyl-CoA. 3-Methylbutanoyl-CoA + FAD <=> 3-Methylcrotonyl-CoA + FADH2 (R04095, EC 1.3.8.4). Catalysed by isovaleryl-CoA dehydrogenase: mmgC (AQULUS_22970).
(6) 3-Methylcrotonyl-CoA <=> 3-Methylglutaconyl-CoA. ATP + 3-Methylcrotonyl-CoA + HCO3- <=> ADP + Orthophosphate + 3-Methylglutaconyl-CoA (R04138, EC 6.4.1.4). Catalysed by 3-methylcrotonyl-CoA carboxylase beta subunit: AQULUS_22960.
(7) 3-Methylglutaconyl-CoA <=> (S)-3-Hydroxy-3-methylglutaryl-CoA. (S)-3-Hydroxy-3-methylglutaryl-CoA <=> 3-Methylglutaconyl-CoA + H2O (R02085, EC 4.2.1.18). Catalysed by methylglutaconyl-CoA hydratase: AQULUS_22950.
(8) (S)-3-Hydroxy-3-methylglutaryl-CoA <=> Acetoacetate. Reaction R01360 (liuE), as in step 3 of reaction sequence 14.

[Reaction sequence 35 (genes listed for only part of it)]
(1) UDP-N-acetyl-alpha-D-glucosamine <=> UDP-3-O-(3-hydroxytetradecanoyl)-N-acetylglucosamine. (3R)-3-Hydroxytetradecanoyl-[acyl-carrier protein] + UDP-N-acetyl-alpha-D-glucosamine <=> Acyl-carrier protein + UDP-3-O-(3-hydroxytetradecanoyl)-N-acetylglucosamine (R04567, EC 2.3.1.129). Catalysed by UDP-N-acetylglucosamine acyltransferase: lpxA (AQULUS_14530).
(2) UDP-3-O-(3-hydroxytetradecanoyl)-N-acetylglucosamine <=> UDP-3-O-(3-hydroxytetradecanoyl)-D-glucosamine. UDP-3-O-(3-hydroxytetradecanoyl)-N-acetylglucosamine + H2O <=> UDP-3-O-(3-hydroxytetradecanoyl)-D-glucosamine + Acetate (R04587, EC 3.5.1.108). Catalysed by UDP-3-O-[3-hydroxymyristoyl] N-acetylglucosamine deacetylase: lpxC (AQULUS_07080).
(3) UDP-3-O-(3-hydroxytetradecanoyl)-D-glucosamine <=> UDP-2,3-bis(3-hydroxytetradecanoyl)glucosamine. UDP-3-O-(3-hydroxytetradecanoyl)-D-glucosamine + (3R)-3-Hydroxytetradecanoyl-[acyl-carrier protein] <=> UDP-2,3-bis(3-hydroxytetradecanoyl)glucosamine + Acyl-carrier protein (R04550, EC 2.3.1.191). Catalysed by UDP-3-O-[3-hydroxymyristoyl] glucosamine N-acyltransferase: lpxD (AQULUS_14550).
(4) UDP-2,3-bis(3-hydroxytetradecanoyl)glucosamine <=> Lipid X. UDP-2,3-bis(3-hydroxytetradecanoyl)glucosamine + H2O <=> UMP + Lipid X (R04549, EC 3.6.1.54). Catalysed by UDP-2,3-diacylglucosamine hydrolase: lpxH (AQULUS_10600).
(5) UDP-2,3-bis(3-hydroxytetradecanoyl)glucosamine + Lipid X <=> Lipid A disaccharide. UDP-2,3-bis(3-hydroxytetradecanoyl)glucosamine + Lipid X <=> UDP + Lipid A disaccharide (R04606, EC 2.4.1.182). Catalysed by lipid-A-disaccharide synthase: lpxB (AQULUS_14520).
(6) Lipid A disaccharide <=> 2,3,2'3'-Tetrakis(3-hydroxytetradecanoyl)-D-glucosaminyl-1,6-beta-D-glucosamine 1,4'-bisphosphate. ATP + Lipid A disaccharide <=> ADP + 2,3,2'3'-Tetrakis(3-hydroxytetradecanoyl)-D-glucosaminyl-1,6-beta-D-glucosamine 1,4'-bisphosphate (R04657, EC 2.7.1.130). Catalysed by tetraacyldisaccharide 4'-kinase: lpxK (AQULUS_08970).
(7) 2,3,2'3'-Tetrakis(3-hydroxytetradecanoyl)-D-glucosaminyl-1,6-beta-D-glucosamine 1,4'-bisphosphate <=> 3-Deoxy-D-manno-octulosonyl-lipid IV(A). 2,3,2'3'-Tetrakis(3-hydroxytetradecanoyl)-D-glucosaminyl-1,6-beta-D-glucosamine 1,4'-bisphosphate + CMP-3-deoxy-D-manno-octulosonate <=> 3-Deoxy-D-manno-octulosonyl-lipid IV(A) + CMP (R04658, EC 2.4.99.12). Catalysed by 3-deoxy-D-manno-octulosonic-acid transferase: waaA (AQULUS_03180).
(8) 3-Deoxy-D-manno-octulosonyl-lipid IV(A) <=> KDO2-lipid IVA. 3-Deoxy-D-manno-octulosonyl-lipid IV(A) + CMP-3-deoxy-D-manno-octulosonate <=> KDO2-lipid IVA + CMP (R05074, EC 2.4.99.13). Catalysed by 3-deoxy-D-manno-octulosonic-acid transferase: waaA.
(9) KDO2-lipid IVA <=> Lauroyl-KDO2-lipid IV(A). Reaction R05146. No gene is listed for this step.
(10) Lauroyl-KDO2-lipid IV(A) <=> KDO2-lipid A. Reaction R05075. No gene is listed for this step.

[Reaction sequence 36 (genes listed for only part of it)]
(1) Chorismate <=> 4-Hydroxybenzoate. Reaction R01302. No gene is listed for this step.
(2) 4-Hydroxybenzoate + all-trans-Polyprenyl diphosphate <=> 4-Hydroxy-3-polyprenylbenzoate. all-trans-Polyprenyl diphosphate + 4-Hydroxybenzoate <=> 4-Hydroxy-3-polyprenylbenzoate + Diphosphate (R05000, EC 2.5.1.39). Catalysed by 4-hydroxybenzoate polyprenyltransferase: ubiA (AQULUS_17490).
(3) 4-Hydroxy-3-polyprenylbenzoate <=> 2-Polyprenylphenol. Reaction R04985. No gene is listed for this step.
(4) 2-Polyprenylphenol <=> 2-Polyprenyl-6-hydroxyphenol. 2-Polyprenylphenol + NADPH + H+ + Oxygen <=> 2-Polyprenyl-6-hydroxyphenol + NADP+ + H2O (R08768, EC 1.14.13.240). Catalysed by 2-polyprenylphenol 6-hydroxylase: ubiI (AQULUS_01850).
(5) 2-Polyprenyl-6-hydroxyphenol <=> 2-Polyprenyl-6-methoxyphenol. 2-Polyprenyl-6-hydroxyphenol + S-Adenosyl-L-methionine <=> 2-Polyprenyl-6-methoxyphenol + S-Adenosyl-L-homocysteine (R08769, EC 2.1.1.222). Catalysed by 2-polyprenyl-6-hydroxyphenyl methylase / 3-demethylubiquinone-9 3-methyltransferase: ubiG (AQULUS_09620).
(6) 2-Polyprenyl-6-methoxyphenol <=> 2-Methoxy-6-all-trans-polyprenyl-1,4-benzoquinol. 2-Polyprenyl-6-methoxyphenol + Oxygen <=> 2-Methoxy-6-all-trans-polyprenyl-1,4-benzoquinol + H2O (R12658, EC 1.14.13.-). Catalysed by 2-octaprenyl-6-methoxyphenol hydroxylase: ubiH (AQULUS_19290).
(7) 2-Methoxy-6-all-trans-polyprenyl-1,4-benzoquinol <=> 5-Methoxy-2-methyl-3-(all-trans-polyprenyl)benzene-1,4-diol. S-Adenosyl-L-methionine + 2-Methoxy-6-all-trans-polyprenyl-1,4-benzoquinol <=> S-Adenosyl-L-homocysteine + 5-Methoxy-2-methyl-3-(all-trans-polyprenyl)benzene-1,4-diol (R09737, EC 2.1.1.201). Catalysed by demethylmenaquinone methyltransferase / 2-methoxy-6-polyprenyl-1,4-benzoquinol methylase: ubiE_2 (AQULUS_19440).
(8) 5-Methoxy-2-methyl-3-(all-trans-polyprenyl)benzene-1,4-diol <=> 3-Demethylubiquinol. 5-Methoxy-2-methyl-3-(all-trans-polyprenyl)benzene-1,4-diol + Reduced acceptor + Oxygen <=> 3-Demethylubiquinol + Acceptor + H2O (R12067, EC 1.14.99.60). Catalysed by 3-demethoxyubiquinol 3-hydroxylase: coq7 (AQULUS_00170).
(9) 3-Demethylubiquinol <=> Ubiquinol. S-Adenosyl-L-methionine + 3-Demethylubiquinol <=> S-Adenosyl-L-homocysteine + Ubiquinol (R12657, EC 2.1.1.64). Catalysed by 2-polyprenyl-6-hydroxyphenyl methylase / 3-demethylubiquinone-9 3-methyltransferase: ubiG.

[Reaction sequence 37]
(1) Malonyl-[acyl-carrier protein] <=> Malonyl-[acp] methyl ester. S-Adenosyl-L-methionine + Malonyl-[acyl-carrier protein] <=> S-Adenosyl-L-homocysteine + Malonyl-[acp] methyl ester (R09543, EC 2.1.1.197). Catalysed by malonyl-CoA O-methyltransferase: bioC_1 (AQULUS_03890), bioC_2 (AQULUS_18770).
(2) Malonyl-[acp] methyl ester <=> 3-Ketoglutaryl-[acp] methyl ester. Malonyl-[acp] methyl ester + Malonyl-[acyl-carrier protein] <=> 3-Ketoglutaryl-[acp] methyl ester + CO2 + Acyl-carrier protein (R10115, EC 2.3.1.179). Catalysed by 3-oxoacyl-[acyl-carrier-protein] synthase II: fabF.
(3) 3-Ketoglutaryl-[acp] methyl ester <=> 3-Hydroxyglutaryl-[acp] methyl ester. 3-Ketoglutaryl-[acp] methyl ester + NADPH + H+ <=> 3-Hydroxyglutaryl-[acp] methyl ester + NADP+ (R10116, EC 1.1.1.100). Catalysed by 3-oxoacyl-[acyl-carrier protein] reductase: fabG_1, fabG_2.

Name of this pathway: Metabolic pathways - Aquicella lusitana
KEGG pathway alg01100
